Pathway: Biosynthesis of cofactors - Rhodococcus ruber (part 1 of 2)
KEGG pathway rrz01240
Organism: Rhodococcus ruber (Prokaryotes > Bacteria > Actinomycetota > Rhodococcus)
The steps and any description are KEGG's general ones. This genome's genes are matched to them by orthology.
Class: Pathway map

## Cobalamin biosynthesis, cobyrinate a,c-diamide => cobalamin (module M00122, complete in this genome)
1) Cob(II)yrinate a,c diamide => Adenosyl cobyrinate a,c diamide. 2 ATP + 2 Cob(II)yrinate a,c diamide + [Reduced NADPH---hemoprotein reductase] <=> 2 Triphosphate + 2 Adenosyl cobyrinate a,c diamide + [Oxidized NADPH---hemoprotein reductase] (R12184, EC 2.5.1.17). Catalysed by cob(I)alamin adenosyltransferase: CS378_25210; cob(I)alamin adenosyltransferase: cobO (CS378_09925).
2) Adenosyl cobyrinate a,c diamide => Adenosyl cobyrinate hexaamide. Adenosyl cobyrinate a,c diamide + 4 L-Glutamine + 4 ATP + 4 H2O <=> Adenosyl cobyrinate hexaamide + 4 L-Glutamate + 4 Orthophosphate + 4 ADP (R05225, EC 6.3.5.10). Catalysed by adenosylcobyric acid synthase: CS378_09950.
3) Adenosyl cobyrinate hexaamide => Adenosyl cobinamide. ATP + Adenosyl cobyrinate hexaamide + (R)-1-Aminopropan-2-ol <=> ADP + Orthophosphate + Adenosyl cobinamide (R07302, EC 6.3.1.10). Catalysed by adenosylcobinamide-phosphate synthase: CS378_09935.
4) Adenosyl cobinamide => Adenosyl cobinamide phosphate. Adenosyl cobinamide + ATP <=> Adenosyl cobinamide phosphate + ADP (R05221, EC 2.7.1.156). Catalysed by adenosylcobinamide kinase / adenosylcobinamide-phosphate guanylyltransferase: CS378_09720. Alternatively: Adenosyl cobinamide + GTP <=> Adenosyl cobinamide phosphate + GDP (R06558, EC 2.7.1.156). Catalysed by adenosylcobinamide kinase / adenosylcobinamide-phosphate guanylyltransferase: CS378_09720.
Alternative to steps 3-4: Adenosyl cobyrinate hexaamide => Adenosyl cobinamide phosphate. Adenosyl cobyrinate hexaamide + D-1-Aminopropan-2-ol O-phosphate + ATP <=> Adenosyl cobinamide phosphate + ADP + Orthophosphate (R06529, EC 6.3.1.10). Catalysed by adenosylcobinamide-phosphate synthase: CS378_09935.
5) Adenosyl cobinamide phosphate => Adenosine-GDP-cobinamide. Adenosyl cobinamide phosphate + GTP <=> Adenosine-GDP-cobinamide + Diphosphate (R05222, EC 2.7.7.62). Catalysed by adenosylcobinamide kinase / adenosylcobinamide-phosphate guanylyltransferase: CS378_09720.
6) New starting compound: Dimethylbenzimidazole => N1-(5-Phospho-alpha-D-ribosyl)-5,6-dimethylbenzimidazole. Nicotinate D-ribonucleotide + Dimethylbenzimidazole <=> Nicotinate + N1-(5-Phospho-alpha-D-ribosyl)-5,6-dimethylbenzimidazole + H+ (R04148, EC 2.4.2.21). Catalysed by nicotinate-nucleotide--dimethylbenzimidazole phosphoribosyltransferase: cobT (CS378_05255).
7) N1-(5-Phospho-alpha-D-ribosyl)-5,6-dimethylbenzimidazole => alpha-Ribazole. N1-(5-Phospho-alpha-D-ribosyl)-5,6-dimethylbenzimidazole + H2O <=> alpha-Ribazole + Orthophosphate (R04594, EC 3.1.3.73). Catalysed by ribonuclease H / adenosylcobalamin/alpha-ribazole phosphatase: CS378_05420.
8) Adenosine-GDP-cobinamide + alpha-Ribazole => Cobamide coenzyme. Cobamide coenzyme + GMP <=> Adenosine-GDP-cobinamide + alpha-Ribazole (R05223, EC 2.7.8.26). Catalysed by adenosylcobinamide-GDP ribazoletransferase: CS378_05260.

## Heme biosynthesis, bacteria, glutamyl-tRNA => coproporphyrin III => heme (module M00926, complete in this genome)
1) L-Glutamyl-tRNA(Glu) => (S)-4-Amino-5-oxopentanoate. L-Glutamyl-tRNA(Glu) + NADPH + H+ <=> (S)-4-Amino-5-oxopentanoate + tRNA(Glu) + NADP+ (R04109, EC 1.2.1.70). Catalysed by glutamyl-tRNA reductase: CS378_08755.
2) (S)-4-Amino-5-oxopentanoate => 5-Aminolevulinate. 5-Aminolevulinate <=> (S)-4-Amino-5-oxopentanoate (R02272, EC 5.4.3.8). Catalysed by glutamate-1-semialdehyde 2,1-aminomutase: hemL (CS378_08685), CS378_22455.
3) 5-Aminolevulinate => Porphobilinogen. 2 5-Aminolevulinate <=> Porphobilinogen + 2 H2O (R00036, EC 4.2.1.24). Catalysed by porphobilinogen synthase: CS378_08740.
4) Porphobilinogen => Hydroxymethylbilane. 4 Porphobilinogen + H2O <=> Hydroxymethylbilane + 4 Ammonia (R00084, EC 2.5.1.61). Catalysed by hydroxymethylbilane synthase: CS378_08750.
5) Hydroxymethylbilane => Uroporphyrinogen III. Hydroxymethylbilane <=> Uroporphyrinogen III + H2O (R03165, EC 4.2.1.75). Catalysed by uroporphyrinogen-III synthase: CS378_06545; uroporphyrinogen III methyltransferase / synthase: CS378_08745.
6) Uroporphyrinogen III => Coproporphyrinogen III. Uroporphyrinogen III <=> Coproporphyrinogen III + 4 CO2 (R03197, EC 4.1.1.37). Catalysed by uroporphyrinogen decarboxylase: CS378_02100.
7) Coproporphyrinogen III => Coproporphyrin III. Coproporphyrinogen III + 3 Oxygen <=> Coproporphyrin III + 3 Hydrogen peroxide (R04178, EC 1.3.3.15). Catalysed by protoporphyrinogen/coproporphyrinogen III oxidase: CS378_02105.
8) Coproporphyrin III => Fe-coproporphyrin III. Fe-coproporphyrin III + 2 H+ <=> Coproporphyrin III + Fe2+ (R11329, EC 4.99.1.9). Catalysed by protoporphyrin/coproporphyrin ferrochelatase: CS378_03175.
9) Fe-coproporphyrin III => Heme. Fe-coproporphyrin III + 2 Hydrogen peroxide <=> Heme + 2 CO2 + 4 H2O (R11522, EC 1.3.98.5). Catalysed by hydrogen peroxide-dependent heme synthase: CS378_02110.

## Siroheme biosynthesis, glutamyl-tRNA => siroheme (module M00846, complete in this genome)
1) L-Glutamyl-tRNA(Glu) => (S)-4-Amino-5-oxopentanoate. Reaction R04109 (CS378_08755), as in step 1 of module M00926.
2) (S)-4-Amino-5-oxopentanoate => 5-Aminolevulinate. Reaction R02272 (hemL, CS378_22455), as in step 2 of module M00926.
3) 5-Aminolevulinate => Porphobilinogen. Reaction R00036 (CS378_08740), as in step 3 of module M00926.
4) Porphobilinogen => Hydroxymethylbilane. Reaction R00084 (CS378_08750), as in step 4 of module M00926.
5) Hydroxymethylbilane => Uroporphyrinogen III. Reaction R03165 (CS378_06545, CS378_08745), as in step 5 of module M00926.
6) Uroporphyrinogen III => Precorrin 2. 2 S-Adenosyl-L-methionine + Uroporphyrinogen III <=> 2 S-Adenosyl-L-homocysteine + Precorrin 2 (R03194, EC 2.1.1.107). Catalysed by uroporphyrin-III C-methyltransferase / precorrin-2 dehydrogenase / sirohydrochlorin ferrochelatase: cobA (CS378_01355); uroporphyrinogen III methyltransferase / synthase: CS378_08745.
7) Precorrin 2 => Sirohydrochlorin. Precorrin 2 + NAD+ <=> Sirohydrochlorin + NADH + H+ (R03947, EC 1.3.1.76). Catalysed by uroporphyrin-III C-methyltransferase / precorrin-2 dehydrogenase / sirohydrochlorin ferrochelatase: cobA.
8) Sirohydrochlorin => Siroheme. Siroheme + 2 H+ <=> Fe2+ + Sirohydrochlorin (R02864, EC 4.99.1.4). Catalysed by uroporphyrin-III C-methyltransferase / precorrin-2 dehydrogenase / sirohydrochlorin ferrochelatase: cobA.

## Tetrahydrofolate biosynthesis, GTP => THF (module M00126, complete in this genome)
1) GTP => Formamidopyrimidine nucleoside triphosphate. GTP + H2O <=> Formamidopyrimidine nucleoside triphosphate (R00428, EC 3.5.4.16). Catalysed by GTP cyclohydrolase IA: folE (CS378_19040).
2) Formamidopyrimidine nucleoside triphosphate => 2,5-Diaminopyrimidine nucleoside triphosphate. Formamidopyrimidine nucleoside triphosphate + H2O <=> 2,5-Diaminopyrimidine nucleoside triphosphate + Formate (R05046, EC 3.5.4.16). Catalysed by GTP cyclohydrolase IA: folE.
3) 2,5-Diaminopyrimidine nucleoside triphosphate <=> 2,5-Diamino-6-(5'-triphosphoryl-3',4'-trihydroxy-2'-oxopentyl)-amino-4-oxopyrimidine (R05048, EC 3.5.4.16). Catalysed by GTP cyclohydrolase IA: folE.
4) 2,5-Diamino-6-(5'-triphosphoryl-3',4'-trihydroxy-2'-oxopentyl)-amino-4-oxopyrimidine => 7,8-Dihydroneopterin 3'-triphosphate. 7,8-Dihydroneopterin 3'-triphosphate + H2O <=> 2,5-Diamino-6-(5'-triphosphoryl-3',4'-trihydroxy-2'-oxopentyl)-amino-4-oxopyrimidine (R04639, EC 3.5.4.16). Catalysed by GTP cyclohydrolase IA: folE.
5) 7,8-Dihydroneopterin 3'-triphosphate => Dihydroneopterin phosphate. Reaction R04638. No gene is listed for this step.
6) Dihydroneopterin phosphate => 7,8-Dihydroneopterin. Reaction R04621. No gene is listed for this step.
Alternative to steps 5-6: 7,8-Dihydroneopterin 3'-triphosphate => 7,8-Dihydroneopterin. 7,8-Dihydroneopterin 3'-triphosphate + 3 H2O <=> 7,8-Dihydroneopterin + 3 Orthophosphate (R04620, EC 3.1.3.1). Catalysed by alkaline phosphatase D: CS378_02575.
7) 7,8-Dihydroneopterin => 6-(Hydroxymethyl)-7,8-dihydropterin. 7,8-Dihydroneopterin <=> Glycolaldehyde + 6-(Hydroxymethyl)-7,8-dihydropterin (R03504, EC 4.1.2.25). Catalysed by 7,8-dihydroneopterin aldolase/epimerase/oxygenase: folB (CS378_19050).
8) 6-(Hydroxymethyl)-7,8-dihydropterin => 6-Hydroxymethyl-7,8-dihydropterin diphosphate. ATP + 6-(Hydroxymethyl)-7,8-dihydropterin <=> AMP + 6-Hydroxymethyl-7,8-dihydropterin diphosphate (R03503, EC 2.7.6.3). Catalysed by 2-amino-4-hydroxy-6-hydroxymethyldihydropteridine diphosphokinase: folK (CS378_19055).
9) From the product of step 7: 6-(Hydroxymethyl)-7,8-dihydropterin => Dihydropteroate. 6-(Hydroxymethyl)-7,8-dihydropterin + 4-Aminobenzoate <=> Dihydropteroate + H2O (R03066, EC 2.5.1.15). Catalysed by dihydropteroate synthase: folP (CS378_19045), folP (CS378_23425).
10) From the product of step 8: 6-Hydroxymethyl-7,8-dihydropterin diphosphate => Dihydropteroate. 6-Hydroxymethyl-7,8-dihydropterin diphosphate + 4-Aminobenzoate <=> Diphosphate + Dihydropteroate (R03067, EC 2.5.1.15). Catalysed by dihydropteroate synthase: folP.
11) Dihydropteroate => Dihydrofolate. ATP + Dihydropteroate + L-Glutamate <=> ADP + Orthophosphate + Dihydrofolate (R02237, EC 6.3.2.12, 6.3.2.17). Catalysed by dihydrofolate synthase / folylpolyglutamate synthase: CS378_00855.
12) Dihydrofolate <=> Tetrahydrofolate. Tetrahydrofolate + NAD+ <=> Dihydrofolate + NADH + H+ (R00936, EC 1.5.1.3). Catalysed by dihydrofolate reductase: CS378_21840. Alternatively: Tetrahydrofolate + NADP+ <=> Dihydrofolate + NADPH + H+ (R00939, EC 1.5.1.3). Catalysed by dihydrofolate reductase: CS378_21840.

## NAD biosynthesis, aspartate => quinolinate => NAD (module M00115, complete in this genome)
1) L-Aspartate => Iminoaspartate. L-Aspartate + Oxygen <=> Iminoaspartate + Hydrogen peroxide (R00481, EC 1.4.3.16). Catalysed by L-aspartate oxidase: CS378_04665.
2) Iminoaspartate => Quinolinate. Quinolinate + 2 H2O + Orthophosphate <=> Iminoaspartate + Glycerone phosphate (R04292, EC 2.5.1.72). Catalysed by quinolinate synthase: CS378_04670.
3) Quinolinate => Nicotinate D-ribonucleotide. Nicotinate D-ribonucleotide + Diphosphate + CO2 <=> Quinolinate + 5-Phospho-alpha-D-ribose 1-diphosphate (R03348, EC 2.4.2.19). Catalysed by nicotinate-nucleotide pyrophosphorylase (carboxylating): CS378_04660.
4) Nicotinate D-ribonucleotide => Deamino-NAD+. ATP + Nicotinate D-ribonucleotide <=> Diphosphate + Deamino-NAD+ (R03005, EC 2.7.7.18). Catalysed by nicotinate-nucleotide adenylyltransferase: CS378_05825.
5) Deamino-NAD+ => NAD+. ATP + Deamino-NAD+ + Ammonia <=> AMP + Diphosphate + NAD+ (R00189, EC 6.3.1.5). Catalysed by NAD+ synthase: CS378_06230. Alternatively: ATP + Deamino-NAD+ + L-Glutamine + H2O <=> AMP + Diphosphate + NAD+ + L-Glutamate (R00257, EC 6.3.5.1). Catalysed by NAD+ synthase (glutamine-hydrolysing): CS378_20435.

## Pyrimidine ribonucleotide biosynthesis, UMP => UDP/UTP,CDP/CTP (module M00052, complete in this genome)
1) UMP <=> UDP. ATP + UMP <=> ADP + UDP (R00158, EC 2.7.4.22). Catalysed by uridylate kinase: CS378_01250.
2) UDP <=> UTP. ATP + UDP <=> ADP + UTP (R00156, EC 2.7.4.6). Catalysed by nucleoside-diphosphate kinase: CS378_00865.
3) UTP => CTP. ATP + UTP + Ammonia <=> ADP + Orthophosphate + CTP (R00571, EC 6.3.4.2). Catalysed by CTP synthase: CS378_03920. Alternatively: ATP + UTP + L-Glutamine + H2O <=> ADP + Orthophosphate + CTP + L-Glutamate (R00573, EC 6.3.4.2). Catalysed by CTP synthase: CS378_03920.
4) CTP <=> CDP. ATP + CDP <=> ADP + CTP (R00570, EC 2.7.4.6). Catalysed by nucleoside-diphosphate kinase: CS378_00865.

## Biotin biosynthesis, pimeloyl-ACP/CoA => biotin (module M00123, complete in this genome)
1) Pimeloyl-[acyl-carrier protein] => 8-Amino-7-oxononanoate. Pimeloyl-[acyl-carrier protein] + L-Alanine <=> 8-Amino-7-oxononanoate + Acyl-carrier protein + CO2 (R10124, EC 2.3.1.47). Catalysed by 8-amino-7-oxononanoate synthase: CS378_04750.
2) New starting compound: Pimeloyl-CoA => 8-Amino-7-oxononanoate. Pimeloyl-CoA + L-Alanine <=> 8-Amino-7-oxononanoate + CoA + CO2 (R03210, EC 2.3.1.47). Catalysed by 8-amino-7-oxononanoate synthase: CS378_04750.
3) 8-Amino-7-oxononanoate => 7,8-Diaminononanoate. S-Adenosyl-L-methionine + 8-Amino-7-oxononanoate <=> S-Adenosyl-4-methylthio-2-oxobutanoate + 7,8-Diaminononanoate (R03231, EC 2.6.1.62). Catalysed by adenosylmethionine---8-amino-7-oxononanoate aminotransferase: CS378_04755.
4) 7,8-Diaminononanoate => Dethiobiotin. ATP + 7,8-Diaminononanoate + CO2 <=> ADP + Orthophosphate + Dethiobiotin (R03182, EC 6.3.3.3). Catalysed by dethiobiotin synthetase: CS378_04745.
5) Dethiobiotin => Biotin. Dethiobiotin + Sulfur donor + 2 S-Adenosyl-L-methionine + 2 e- + 2 H+ <=> Biotin + 2 L-Methionine + 2 5'-Deoxyadenosine (R01078, EC 2.8.1.6). Catalysed by biotin synthase: CS378_04695.

## Adenine ribonucleotide biosynthesis, IMP => ADP,ATP (module M00049, complete in this genome)
1) IMP => N6-(1,2-Dicarboxyethyl)-AMP. GTP + IMP + L-Aspartate <=> GDP + Orthophosphate + N6-(1,2-Dicarboxyethyl)-AMP (R01135, EC 6.3.4.4). Catalysed by adenylosuccinate synthase: CS378_09810.
2) N6-(1,2-Dicarboxyethyl)-AMP => AMP. N6-(1,2-Dicarboxyethyl)-AMP <=> Fumarate + AMP (R01083, EC 4.3.2.2). Catalysed by adenylosuccinate lyase: CS378_20200.
3) AMP => ADP. ATP + AMP <=> 2 ADP (R00127, EC 2.7.4.3). Catalysed by adenylate kinase: CS378_07655.
4) ADP => ATP. ATP + NDP <=> ADP + Nucleoside triphosphate (R00331, EC 2.7.4.6). Catalysed by nucleoside-diphosphate kinase: CS378_00865.

## Lipoic acid biosynthesis, plants and bacteria, octanoyl-ACP => dihydrolipoyl-E2/H (module M00881, complete in this genome)
1) Octanoyl-[acp] => [Lipoyl-carrier protein E2]-N6-octanoyl-L-lysine. Octanoyl-[acp] + Lipoyl-carrier protein E2 <=> [Lipoyl-carrier protein E2]-N6-octanoyl-L-lysine + Acyl-carrier protein (R12427, EC 2.3.1.181). Catalysed by lipoyl(octanoyl) transferase: CS378_05290.
2) [Lipoyl-carrier protein E2]-N6-octanoyl-L-lysine => Enzyme N6-(dihydrolipoyl)lysine. [Lipoyl-carrier protein E2]-N6-octanoyl-L-lysine + [Fe-S] cluster scaffold protein carrying a [4Fe-4S]2+ cluster + 2 S-Adenosyl-L-methionine + 2 Reduced [2Fe-2S] ferredoxin + 8 H+ <=> Enzyme N6-(dihydrolipoyl)lysine + [Fe-S] cluster scaffold protein + 2 Hydrogen sulfide + 4 Fe2+ + 2 L-Methionine + 2 5'-Deoxyadenosine + 2 Oxidized [2Fe-2S] ferredoxin (R12423, EC 2.8.1.8). Catalysed by lipoyl synthase: lipA (CS378_05295), lipA (CS378_11965).
3) From the substrate of step 1: Octanoyl-[acp] => [Glycine cleavage system H]-N6-octanoyl-L-lysine. Octanoyl-[acp] + Glycine cleavage system H <=> [Glycine cleavage system H]-N6-octanoyl-L-lysine + Acyl-carrier protein (R12428, EC 2.3.1.181). Catalysed by lipoyl(octanoyl) transferase: CS378_05290.
4) [Glycine cleavage system H]-N6-octanoyl-L-lysine => Dihydrolipoylprotein. [Glycine cleavage system H]-N6-octanoyl-L-lysine + [Fe-S] cluster scaffold protein carrying a [4Fe-4S]2+ cluster + 2 S-Adenosyl-L-methionine + 2 Reduced [2Fe-2S] ferredoxin + 8 H+ <=> Dihydrolipoylprotein + [Fe-S] cluster scaffold protein + 2 Hydrogen sulfide + 4 Fe2+ + 2 L-Methionine + 2 5'-Deoxyadenosine + 2 Oxidized [2Fe-2S] ferredoxin (R12424, EC 2.8.1.8). Catalysed by lipoyl synthase: lipA.

## Cobalamin biosynthesis, aerobic, uroporphyrinogen III => precorrin 2 => cobyrinate a,c-diamide (module M00925, partly present)
1) Uroporphyrinogen III => Precorrin 2. Reaction R03194 (cobA, CS378_08745), as in step 6 of module M00846.
2) Precorrin 2 => Precorrin 3A. S-Adenosyl-L-methionine + Precorrin 2 <=> S-Adenosyl-L-homocysteine + Precorrin 3A + H+ (R03948, EC 2.1.1.130). Catalysed by precorrin-2 C20-methyltransferase / precorrin-3B C17-methyltransferase: CS378_09905.
3) Precorrin 3A => Precorrin 3B. Precorrin 3A + Oxygen + NADH + H+ <=> Precorrin 3B + NAD+ + H2O (R05217, EC 1.14.13.83). Catalysed by precorrin-3B synthase: CS378_03575, CS378_09895.
4) Precorrin 3B => Precorrin 4. S-Adenosyl-L-methionine + Precorrin 3B <=> S-Adenosyl-L-homocysteine + Precorrin 4 (R05180, EC 2.1.1.131). Catalysed by precorrin-2 C20-methyltransferase / precorrin-3B C17-methyltransferase: CS378_09905.
5) Precorrin 4 => Precorrin 5. S-Adenosyl-L-methionine + Precorrin 4 <=> S-Adenosyl-L-homocysteine + Precorrin 5 (R05181, EC 2.1.1.133). Catalysed by precorrin-4/cobalt-precorrin-4 C11-methyltransferase: CS378_09910.
6) Precorrin 5 => Precorrin 6X. Precorrin 6X + Acetate + S-Adenosyl-L-homocysteine <=> Precorrin 5 + S-Adenosyl-L-methionine + H2O (R05219, EC 2.1.1.152). Catalysed by precorrin-6A synthase: CS378_09885.
7) Precorrin 6X => Precorrin 6Y. Precorrin 6Y + NADP+ <=> Precorrin 6X + NADPH + H+ (R05150, EC 1.3.1.54). Catalysed by precorrin-6A/cobalt-precorrin-6A reductase: CS378_09945.
8) Precorrin 6Y => Precorrin 8X. 2 S-Adenosyl-L-methionine + Precorrin 6Y <=> 2 S-Adenosyl-L-homocysteine + Precorrin 8X + CO2 (R05149, EC 2.1.1.132). Catalysed by precorrin-6B C5,15-methyltransferase / cobalt-precorrin-6B C5,C15-methyltransferase: CS378_09915.
9) Precorrin 8X <=> Hydrogenobyrinate (R05177, EC 5.4.99.61). Catalysed by precorrin-8X/cobalt-precorrin-8 methylmutase: CS378_09900.
10) Hydrogenobyrinate => Hydrogenobyrinate a,c diamide. Hydrogenobyrinate + 2 L-Glutamine + 2 ATP + 2 H2O <=> Hydrogenobyrinate a,c diamide + 2 Orthophosphate + 2 L-Glutamate + 2 ADP (R05224, EC 6.3.5.9). Catalysed by cobyrinic acid a,c-diamide synthase: CS378_09930.
11) Hydrogenobyrinate a,c diamide => Cob(II)yrinate a,c diamide. Hydrogenobyrinate a,c diamide + Cobalt ion + ATP + H2O <=> Cob(II)yrinate a,c diamide + Orthophosphate + ADP + H+ (R05227, EC 6.6.1.2). Catalysed by cobaltochelatase CobN: CS378_09890.

## Heme biosynthesis, plants and bacteria, glutamate => heme (module M00121, partly present)
1) L-Glutamate => L-Glutamyl-tRNA(Glu). tRNA(Glu) + L-Glutamate + ATP <=> L-Glutamyl-tRNA(Glu) + Diphosphate + AMP (R05578, EC 6.1.1.17). Catalysed by glutamyl-tRNA synthetase: CS378_18105.
2) L-Glutamyl-tRNA(Glu) => (S)-4-Amino-5-oxopentanoate. Reaction R04109 (CS378_08755), as in step 1 of module M00926.
3) (S)-4-Amino-5-oxopentanoate => 5-Aminolevulinate. Reaction R02272 (hemL, CS378_22455), as in step 2 of module M00926.
4) 5-Aminolevulinate => Porphobilinogen. Reaction R00036 (CS378_08740), as in step 3 of module M00926.
5) Porphobilinogen => Hydroxymethylbilane. Reaction R00084 (CS378_08750), as in step 4 of module M00926.
6) Hydroxymethylbilane => Uroporphyrinogen III. Reaction R03165 (CS378_06545, CS378_08745), as in step 5 of module M00926.
7) Uroporphyrinogen III => Coproporphyrinogen III. Reaction R03197 (CS378_02100), as in step 6 of module M00926.
8) Coproporphyrinogen III => Protoporphyrinogen IX. Reaction R03220 or R06895. No gene is listed for this step.
9) Protoporphyrinogen IX => Protoporphyrin. Protoporphyrinogen IX + 3 Oxygen <=> Protoporphyrin + 3 Hydrogen peroxide (R03222, EC 1.3.3.4). Catalysed by protoporphyrinogen/coproporphyrinogen III oxidase: CS378_02105. Alternatively: Protoporphyrinogen IX + 3 Quinone <=> Protoporphyrin + 3 Hydroquinone (R09489, EC 1.3.5.3). Catalysed by menaquinone-dependent protoporphyrinogen oxidase: CS378_21050, CS378_23925, CS378_23935.
10) Protoporphyrin => Heme. Protoporphyrin + Fe2+ <=> Heme + 2 H+ (R00310, EC 4.98.1.1). Catalysed by protoporphyrin/coproporphyrin ferrochelatase: CS378_03175.

## Riboflavin biosynthesis, plants and bacteria, GTP => riboflavin/FMN/FAD (module M00125, partly present)
1) GTP => 2,5-Diamino-6-(5-phospho-D-ribosylamino)pyrimidin-4(3H)-one. GTP + 4 H2O <=> Formate + 2,5-Diamino-6-(5-phospho-D-ribosylamino)pyrimidin-4(3H)-one + 2 Orthophosphate (R00425, EC 3.5.4.25). Catalysed by 3,4-dihydroxy 2-butanone 4-phosphate synthase / GTP cyclohydrolase II: CS378_02930, CS378_24530.
2) 2,5-Diamino-6-(5-phospho-D-ribosylamino)pyrimidin-4(3H)-one => 5-Amino-6-(5'-phosphoribosylamino)uracil. 2,5-Diamino-6-(5-phospho-D-ribosylamino)pyrimidin-4(3H)-one + H2O <=> 5-Amino-6-(5'-phosphoribosylamino)uracil + Ammonia (R03459, EC 3.5.4.26). Catalysed by diaminohydroxyphosphoribosylaminopyrimidine deaminase / 5-amino-6-(5-phosphoribosylamino)uracil reductase: ribD (CS378_02920).
3) 5-Amino-6-(5'-phosphoribosylamino)uracil => 5-Amino-6-(5'-phospho-D-ribitylamino)uracil. 5-Amino-6-(5'-phospho-D-ribitylamino)uracil + NADP+ <=> 5-Amino-6-(5'-phosphoribosylamino)uracil + NADPH + H+ (R03458, EC 1.1.1.193). Catalysed by diaminohydroxyphosphoribosylaminopyrimidine deaminase / 5-amino-6-(5-phosphoribosylamino)uracil reductase: ribD.
4) 5-Amino-6-(5'-phospho-D-ribitylamino)uracil => 5-Amino-6-(1-D-ribitylamino)uracil. Reaction R07280. No gene is listed for this step.
5) New starting compound: D-Ribulose 5-phosphate => L-3,4-Dihydroxybutan-2-one 4-phosphate. D-Ribulose 5-phosphate <=> L-3,4-Dihydroxybutan-2-one 4-phosphate + Formate (R07281, EC 4.1.99.12). Catalysed by 3,4-dihydroxy 2-butanone 4-phosphate synthase / GTP cyclohydrolase II: CS378_02930, CS378_24530.
6) 5-Amino-6-(1-D-ribitylamino)uracil + L-3,4-Dihydroxybutan-2-one 4-phosphate => 6,7-Dimethyl-8-(D-ribityl)lumazine. 5-Amino-6-(1-D-ribitylamino)uracil + L-3,4-Dihydroxybutan-2-one 4-phosphate <=> 6,7-Dimethyl-8-(D-ribityl)lumazine + 2 H2O + Orthophosphate (R04457, EC 2.5.1.78). Catalysed by 6,7-dimethyl-8-ribityllumazine synthase: CS378_02935.
7) 6,7-Dimethyl-8-(D-ribityl)lumazine => Riboflavin. 2 6,7-Dimethyl-8-(D-ribityl)lumazine <=> Riboflavin + 5-Amino-6-(1-D-ribitylamino)uracil (R00066, EC 2.5.1.9). Catalysed by riboflavin synthase: CS378_02925.
8) Riboflavin => FMN. ATP + Riboflavin <=> ADP + FMN (R00549, EC 2.7.1.26). Catalysed by riboflavin kinase / FMN adenylyltransferase: CS378_01480.
9) FMN => FAD. ATP + FMN <=> Diphosphate + FAD (R00161, EC 2.7.7.2). Catalysed by riboflavin kinase / FMN adenylyltransferase: CS378_01480.

## De novo pyrimidine biosynthesis, glutamine (+ PRPP) => UMP (module M00051, partly present)
1) L-Glutamine => Carbamoyl phosphate. 2 ATP + L-Glutamine + HCO3- + H2O <=> 2 ADP + Orthophosphate + L-Glutamate + Carbamoyl phosphate (R00575, EC 6.3.5.5). Catalysed by carbamoyl-phosphate synthase large subunit: carB (CS378_02840); carbamoyl-phosphate synthase small subunit: CS378_02835.
2) Carbamoyl phosphate => N-Carbamoyl-L-aspartate. Carbamoyl phosphate + L-Aspartate <=> Orthophosphate + N-Carbamoyl-L-aspartate (R01397, EC 2.1.3.2). Catalysed by aspartate carbamoyltransferase catalytic subunit: CS378_02820.
3) N-Carbamoyl-L-aspartate => (S)-Dihydroorotate. (S)-Dihydroorotate + H2O <=> N-Carbamoyl-L-aspartate (R01993, EC 3.5.2.3). Catalysed by dihydroorotase: pyrC (CS378_02825).
